One subsystem of AGORA2 Staphylococcus aureus M0363, a genome-scale metabolic model of Staphylococcus aureus M0363, version 2.01: 7 reactions and 8 genes.

reaction | equation | compartment | EC | gene rule | PMID
1-pyrroline-5-carboxylate dehydrogenase | 1-Pyrroline-5-carboxylate + 2 H2O + NAD+ → L-glutamate + H+ + NADH | cytosol | 1.5.1.12 | UGY_RS16270 | -
Glutamine Synthetase | ATP + L-glutamate + Ammonium → ADP + L-glutamine + H+ + phosphate | cytosol | 6.3.1.2 | 1158525.3.1206_18.peg | -
L-Glutamate:NADP+ oxidoreductase (transaminating) | 2 L-glutamate + NADP+ ⇌ 2-Oxoglutarate + L-glutamine + H+ + NADPH | cytosol | 1.4.1.13 | UGY_RS05695 and UGY_RS05690 | -
D-alanine transaminase | 2-Oxoglutarate + D-alanine ⇌ D-Glutamate + Pyruvate | cytosol | 2.6.1.21 | UGY_RS12245 | -
glutamate racemase | D-Glutamate ⇌ L-glutamate | cytosol | 5.1.1.3 | 1158525.3.1041.peg | -
glutamate synthase (NADH2) | 2-Oxoglutarate + L-glutamine + H+ + NADH → 2 L-glutamate + NAD+ | cytosol | 1.4.1.13 | 1158525.3.330_1.peg or 1158525.3.331_2.peg | -
1-pyrroline-5-carboxylate dehydrogenase | L-Glutamate 5-semialdehyde + H2O + NAD+ → L-glutamate + 2 H+ + NADH | cytosol | 1.5.1.12 | UGY_RS16270 | -

Subsystem: Glutamate metabolism